One subsystem of SRR9220085.asm1 (Gibbons-Lab/2021_microbiome_course_data), a genome-scale metabolic model of an organism or community that the file does not name: 17 reactions and 16 genes.
The model file names no subsystems; reactions are grouped by the subsystem or pathway that their identifiers have in BiGG, VMH, KEGG or MetaCyc, so a group may be only a fragment of its pathway.

- 4-(cytidine 5'-diphospho)-2-C-methyl-D-erythritol + ATP → 2-phospho-4-(cytidine 5'-diphospho)-2-C-methyl-D-erythritol + ADP + H+ in the cytosol. 4-(cytidine 5'-diphospho)-2-C-methyl-D-erythritol kinase, encoded by k141_24_6.
- ATP + Dephospho-CoA → ADP + CoA + H+ in the cytosol. Dephospho-CoA kinase, encoded by k141_11_235.
- GTP + 3 H2O → 2 5 Diamino 6 hydroxy 4 5 phosphoribosylamino pyrimidine + Formate + 2 H+ + Diphosphate in the cytosol. GTP cyclohydrolase II, no gene assigned.
- ATP + GTP → AMP + Guanosine 3'-diphosphate 5'-triphosphate + H+ in the cytosol. ATP:GTP 3'-diphosphotransferase (EC 2.7.6.5), encoded by k141_20_35 or k141_20_65.
- 4-Amino-5-hydroxymethyl-2-methylpyrimidine + ATP → 4-Amino-2-methyl-5-phosphomethylpyrimidine + ADP + H+ in the cytosol. Hydroxymethylpyrimidine kinase (ATP), encoded by k141_20_184.
- ATP + H+ + Lipoate → Lipoyl-AMP + Diphosphate in the cytosol. Lipoate-ATP adenylate transferase, encoded by k141_21_51.
- ATP + NAD+ → ADP + NADP+ + H+ in the cytosol. NAD kinase, encoded by k141_11_500.
- D-4'-Phosphopantothenate + CTP + L-Cysteine → N-((R)-4-Phosphopantothenoyl)-L-cysteine + CMP + Diphosphate + H+ in the cytosol. Phosphopantothenate-cysteine ligase, encoded by k141_11_10.
- ATP + Pyridoxal → ADP + Pyridoxal 5'-phosphate + H+ in the cytosol. Pyridoxal kinase, encoded by k141_20_184.
- ATP + Riboflavin C17H20N4O6 → ADP + FMN C17H19N4O9P + H+ in the cytosol. Riboflavin kinase, encoded by k141_23_88.
- ATP + FMN C17H19N4O9P + H+ → FAD + Diphosphate in the cytosol. FMN adenylyltransferase, encoded by k141_23_88.
- Fe2+ + Staphyloferrin A ⇌ Iron bound extracellular staphyloferrin A in the extracellular space. Staphyloferrin A Mediated Iron Acquisition, encoded by k141_11_231.
- Fe2+ + Staphyloferrin B ⇌ Iron bound extracellular staphyloferrin B in the extracellular space. Staphyloferrin B Mediated Iron Acquisition, encoded by k141_11_231.
- Hydrogen peroxide + Reduced thioredoxin → 2 H2O + Oxidized thioredoxin in the cytosol. Hydrogen peroxide reductase (thioredoxin) (EC 1.11.1.15, 1.11.1.16), encoded by k141_10_31 or k141_11_489 or k141_21_60 or (k141_10_30 and k141_10_31) or (k141_10_31 and k141_21_60).
- GcvH N6-(lipoyl)lysine + Glycine + H+ → CO2 + S-Aminomethyldihydrolipoylprotein (gcvH) in the cytosol. Glycine-cleavage complex, encoded by k141_21_56.
- S-Aminomethyldihydrolipoylprotein (gcvH) + 5,6,7,8-Tetrahydrofolate → Dihydrolipolprotein (gcvH) + 5,10-Methylenetetrahydrofolate + Ammonium in the cytosol. Glycine cleavage complex, encoded by k141_21_56.
- Dihydrolipolprotein (gcvH) + NAD+ ⇌ GcvH N6-(lipoyl)lysine + H+ + NADH in the cytosol. Glycine-cleavage complex, encoded by k141_11_533 and k141_21_56.

Genes: k141_24_6, k141_11_235, k141_23_88, k141_21_56, k141_11_533, k141_20_35, k141_20_65, k141_20_184, k141_21_51, k141_11_500, k141_11_10, k141_11_231, k141_10_31, k141_11_489, k141_21_60, k141_10_30

Subsystem: Cofactor and Prosthetic Group Metabolism